Inositol phosphate metabolism in Acinetobacter baumannii IS 58
Subsystem of AGORA2 Acinetobacter baumannii IS 58, a genome-scale metabolic model of Acinetobacter baumannii IS 58, version 2.01. It holds 3 reactions and 1 gene.

1. Myo-Inositol 1-Phosphatase, EC 3.1.3.25
   H2O + 1D-myo-inositol 1-phosphate(2-) -> myo-inositol + phosphate  (cytosol)
   Genes: ACINIS58_RS09290

2. Myo-Inositol 3-Phosphatase, EC 3.1.3.25
   H2O + 1D-myo-inositol 3-phosphate(2-) -> myo-inositol + phosphate  (cytosol)
   Genes: ACINIS58_RS09290

3. Myo-Inositol 4-Phosphatase, EC 3.1.3.25
   H2O + 1D-myo-inositol 4-phosphate(2-) -> myo-inositol + phosphate  (cytosol)
   Genes: ACINIS58_RS09290